Butanoate metabolism in an organism or community that the file does not name
Subsystem of draft (petemeng/metagenomics-best-practices), a genome-scale metabolic model of an organism or community that the file does not name. It holds 6 reactions and 6 genes.
The model file names no subsystems; reactions are grouped by the subsystem or pathway that their identifiers have in BiGG, VMH, KEGG or MetaCyc, so a group may be only a fragment of its pathway.

1. 3-HYDROXYBUTYRATE-DEHYDROGENASE-RXN (BDH), EC 1.1.1.30
   (R)-3-Hydroxybutanoate + NAD+ ⇌ Acetoacetate + H+ + NADH  (cytosol)
   Genes: TRUNC_070__k141_10972_12

2. BNOCA
   Butanoyl-CoA + H+ + NADPH → Butanal + CoA + NADP+  (cytosol)
   Genes: TRUNC_070__k141_21507_90

3. Butanol synthase (BTS), EC 1.1.1.-
   Butanal + H+ + NADH ⇌ 1-Butanol + NAD+  (cytosol)
   Genes: TRUNC_070__k141_20443_67 or TRUNC_070__k141_21507_90 or TRUNC_070__k141_3487_2

4. Butanol synthase (NADPH) (BTS_nadph), EC 1.1.1.-, 1.1.1.1, 1.1.1.188, 1.1.1.2, 1.1.1.21
   Butanal + H+ + NADPH → 1-Butanol + NADP+  (cytosol)
   Genes: TRUNC_070__k141_21507_90

5. Butyryl-coA reductase (NADH) (BTCOARx), EC 1.2.1.10, 1.2.1.57, 1.2.1.87
   Butanoyl-CoA + H+ + NADH → Butanal + CoA + NAD+  (cytosol)
   Genes: TRUNC_070__k141_21507_90

6. HCO3 equilibration reaction (HCO3E), EC 4.2.1.1
   CO2 + H2O ⇌ H+ + Bicarbonate  (cytosol)
   Genes: TRUNC_070__k141_21507_104 or TRUNC_070__k141_52732_10 (can also be spontaneous)